Reactions with no subsystem in Streptococcus pneumoniae SP23 BS72
Subsystem of AGORA2 Streptococcus pneumoniae SP23 BS72, a genome-scale metabolic model of Streptococcus pneumoniae SP23 BS72, version 2.01. It holds 4 reactions and 4 genes.

- ADP [cytosol] + 4 proton [extracellular space] + hydrogenphosphate [cytosol] -> ATP [cytosol] + Water [cytosol] + 3 proton [cytosol]. ATP synthase (four protons for one ATP) (EC 3.6.3.14), encoded by unknown gene and CGSSP23BS72_RS19890 and CGSSP23BS72_RS19885 and CGSSP23BS72_RS19900 and unknown genes and CGSSP23BS72_RS19895. MetaNetX MNXR81785.
- proton + Menaquinol 8 + Trimethylamine N-oxide -> Water + Menaquinone 8 + trimethylamine in the cytosol. Trimethylamine N-oxide reductase (menaquinol 8) (EC 1.6.6.9), no gene assigned. MetaNetX MNXR26708.
- 0.0079397 10-Formyltetrahydrofolate + 0.0079397 2-Demethylmenaquinone 8 + 0.0079397 5-Methyltetrahydrofolate + 0.0079397 acyl carrier protein + 0.0018061 Peptidoglycan polymer (n subunits) + 0.0079397 Adenosylcobalamin + 0.0018061 Anteisoheptadecanoyllipoteichoic acid (n=24), linked, unsubstituted + 0.0018061 Anteisoheptadecanoyllipoteichoic acid (n=24), linked, N-acetyl-D-glucosamine + 0.0018061 Anteisoheptadecanoyllipoteichoic acid (n=24), linked, D-alanine substituted + 0.0018061 Anteisoheptadecanoyllipoteichoic acid (n=24), linked, glucose substituted + 0.26756 L-alanine + 0.0079397 S-Adenosyl-L-methionine + 0.1934 L-arginine + 0.14833 L-asparagine + 0.14833 L-aspartate + 41.2914 ATP + 0.0079397 calcium(2+) + 0.0079397 Chloride + 0.0085871 cardiolipin (tetraoctadecanoyl, n-C18:0) + 0.0085871 cardiolipin (14-methyl-hexadecanoyl, anteiso-C17) + 0.0085871 cardiolipin (15-methyl-hexadecanoyl, iso-C17) + 0.0079397 Coenzyme A + 0.0079397 Co2+ + 0.026124 CTP + 0.0079397 Cu2+ + 0.056954 L-cysteine + 0.016206 dATP + 0.01067 dCTP + 0.01067 dGTP + DNA replication + 0.016206 dTTP + 0.0079397 Flavin adenine dinucleotide oxidized + 0.0079397 Fe2+ + 0.0079397 Fe3+ + 0.261 L-glutamine + 0.261 L-glutamate + 0.40933 Glycine + 0.0018061 glycerol teichoic acid (n=45), linked, unsubstituted + 0.0018061 glycerol teichoic acid (n=45), linked, D-ala substituted + 0.0018061 glycerol teichoic acid (n=45), linked, glucose substituted + 0.0079397 Reduced glutathione + 0.042403 GTP + 41.257 proton + 0.081948 L-histidine + 0.0018061 Isoheptadecanoyllipoteichoic acid (n=24), linked, unsubstituted + 0.0018061 Isoheptadecanoyllipoteichoic acid (n=24), linked, N-acetyl-D-glucosamine + 0.0018061 Isoheptadecanoyllipoteichoic acid (n=24), linked, D-alanine substituted + 0.0018061 Isoheptadecanoyllipoteichoic acid (n=24), linked, glucose substituted + 0.27043 L-isoleucine + 0.0079397 potassium + 0.34746 L-leucine + 0.3237 L-lysine + 0.1135 L-methionine + 0.0079397 magnesium + 0.0079397 Mn2+ + 0.0079397 Menaquinone 8 + 0.0079397 Nicotinamide adenine dinucleotide + 0.0079397 Nicotinamide adenine dinucleotide phosphate + 0.0085871 phosphatidylethanolamine (dioctadecanoyl, n-C18:0) + 0.0085871 Phosphatidylethanolamine (14-methyl-hexadecanoyl, anteiso-C17) + 0.0085871 Phosphatidylethanolamine (15-methyl-hexadecanoyl, iso-C17) + 0.0085871 Phosphatidylglycerol (dioctadecanoyl, n-C18:0) + 0.0085871 Phosphatidylglycerol (14-methyl-hexadecanoyl, anteiso-C17) + 0.0085871 Phosphatidylglycerol (15-methyl-hexadecanoyl, iso-C17) + 0.17619 L-phenylalanine + 0.0079397 Protoheme + 0.16103 L-proline + Protein biosynthesis + 0.0079397 Putrescine + 0.0079397 Pyridoxal 5-phosphate + 0.0079397 Ubiquinone-8 + 0.0079397 Riboflavin + RNA transcription + 0.21675 L-serine + 0.0079397 Siroheme + 0.0079397 sulfate + 0.0079397 Spermidine + 0.0018061 Stearoyllipoteichoic acid (n=24), linked, unsubstituted + 0.0018061 Stearoyllipoteichoic acid (n=24), linked, N-acetyl-D-glucosamine + 0.0018061 Stearoyllipoteichoic acid (n=24), linked, D-alanine substituted + 0.0018061 Stearoyllipoteichoic acid (n=24), linked, glucose substituted + 0.0018061 minor teichoic acid (acetylgalactosamine glucose phosphate, n=30) + 0.0079397 5,6,7,8-Tetrahydrofolate + 0.0079397 Thiamine diphosphate + 0.18684 L-threonine + 0.054496 L-tryptophan + 0.11104 L-tyrosine + 0.0018061 Undecaprenyl diphosphate + 0.028225 UTP + 0.30772 L-valine + 0.0079397 Zinc -> 0.0072242 Peptidoglycan polymer (n-1 subunits) + 41.257 ADP + 0.0079397 apoprotein + Produced biomass + 0.0079397 Cobinamide + 0.0079397 5,6-Dimethylbenzimidazole + 45.354 Water + 41.2491 hydrogenphosphate + 0.1849 Diphosphate in the cytosol. bio1, no gene assigned.
- 2-Demethylmenaquinol 8 + proton + Trimethylamine N-oxide -> 2-Demethylmenaquinone 8 + Water + trimethylamine in the cytosol. Trimethylamine N-oxide reductase (demethylmenaquinol 8) (EC 1.6.6.9), no gene assigned. MetaNetX MNXR26771.

Genes: CGSSP23BS72_RS19890, CGSSP23BS72_RS19885, CGSSP23BS72_RS19900, CGSSP23BS72_RS19895